Quorum sensing - Aeromonas sp. CU5
KEGG pathway aem02024
Organism: Aeromonas sp. CU5 (Prokaryotes > Bacteria > other Gammaproteobacteria > Aeromonas)
Genes are placed on KEGG's reference pathway by orthology. The organism may not use every step.
Class: Cellular Processes > Cellular community - prokaryotes

Interactions and regulation (reference wiring, genes placed by orthology):
  Key: -> activation, -| inhibition, => induced expression, =| repressed expression, --- binding, -+- dissociation, ..> indirect effect, -/- lost interaction, ... state change.
  CK911_12245 [qseC] -> CK911_12240 [qseB]; CK911_17360 [kdpE]; CK911_15950 [glrR] (phosphorylation)
  CK911_15960 [glrK] -> CK911_15950 [glrR] (phosphorylation)
  CK911_20025 [luxS] is linked to R-THMF (relation type not given)
  CK911_12300 [crp] => CK911_13755 [zur]

Genes:
  CK911_20025: S-ribosylhomocysteine lyase [K07173; EC 4.4.1.21]
  hfq (CK911_13675): RNA chaperone Hfq [K03666]
  CK911_20770: RNA chaperone Hfq [K03666]
  CK911_13200: TetR/AcrR family transcriptional regulator [K10913]
  CK911_02300: anthranilate synthase component I [K01657; EC 4.1.3.27]
  CK911_02295: anthranilate synthase component II [K01658; EC 4.1.3.27]
  CK911_04265: 3-deoxy-7-phosphoheptulonate synthase [K01626; EC 2.5.1.54]
  CK911_05720: 3-deoxy-7-phosphoheptulonate synthase [K01626; EC 2.5.1.54]
  CK911_09690: 3-deoxy-7-phosphoheptulonate synthase [K01626; EC 2.5.1.54]
  CK911_12245: two-component sensor histidine kinase [K07645; EC 2.7.13.3]
  CK911_12240: DNA-binding response regulator [K07666]
  CK911_15960: histidine kinase [K07711; EC 2.7.13.3]
  CK911_15950: two-component system response regulator GlrR [K07715]
  CK911_17360: DNA-binding response regulator [K07667]
  CK911_00735: decarboxylase [K01580; EC 4.1.1.15]
  CK911_05140: spermidine/putrescine ABC transporter substrate-binding protein [K02055]
  CK911_18600: ABC transporter substrate-binding protein [K02055]
  CK911_05155: ABC transporter permease [K02053]
  CK911_18615: ABC transporter permease [K02053]
  CK911_05150: spermidine/putrescine ABC transporter permease [K02054]
  CK911_18610: ABC transporter permease [K02054]
  CK911_05145: polyamine ABC transporter ATP-binding protein [K02052]
  CK911_18620: ABC transporter ATP-binding protein [K02052]
  CK911_16900: leucine ABC transporter subunit substrate-binding protein LivK [K01999]
  CK911_16905: high-affinity branched-chain amino acid ABC transporter permease LivH [K01997]
  livM (CK911_16910): high-affinity branched-chain amino acid ABC transporter permease LivM [K01998]
  livG (CK911_16915): high-affinity branched-chain amino acid ABC transporter ATP-binding protein LivG [K01995]
  livF (CK911_16920): ABC transporter ATP-binding protein [K01996]
  CK911_05210: AMP-dependent synthetase [K01897; EC 6.2.1.3]
  CK911_06520: long-chain-fatty-acid--CoA ligase FadD [K01897; EC 6.2.1.3]
  CK911_20195: long-chain fatty acid--CoA ligase [K01897; EC 6.2.1.3]
  CK911_12300: cAMP-activated global transcriptional regulator CRP [K10914]
  CK911_13755: transcriptional regulator Zur [K09823]
  ribA (CK911_08675): GTP cyclohydrolase II [K01497; EC 3.5.4.25]
  ribD (CK911_00135): riboflavin biosynthesis protein RibD [K11752; EC 3.5.4.26, 1.1.1.193]
  CK911_10380: transporter [K18139]
  CK911_03770: oligopeptide ABC transporter substrate-binding protein OppA [K15580]
  CK911_03980: peptide ABC transporter substrate-binding protein [K15580]
  CK911_08175: oligopeptide ABC transporter substrate-binding protein OppA [K15580]
  CK911_13740: oligopeptide ABC transporter substrate-binding protein OppA [K15580]
  CK911_03775: oligopeptide ABC transporter permease OppB [K15581]
  CK911_03780: oligopeptide ABC transporter permease OppC [K15582]
  oppD (CK911_03785): oligopeptide ABC transporter ATP-binding protein OppD [K15583]
  CK911_03790: oligopeptide ABC transporter ATP-binding protein OppF [K10823]
  CK911_00175: nickel/dipeptide/oligopeptide ABC transporter substrate-binding protein [K02035]
  CK911_02120: peptide ABC transporter substrate-binding protein [K02035]
  CK911_06340: nickel ABC transporter substrate-binding protein [K02035]
  CK911_00180: ABC transporter permease [K02033]
  CK911_02115: peptide ABC transporter permease [K02033]
  CK911_06345: peptide ABC transporter permease [K02033]
  CK911_00185: ABC transporter permease [K02034]
  CK911_02110: ABC transporter permease [K02034]
  CK911_06350: peptide ABC transporter permease [K02034]
  CK911_00170: ABC transporter ATP-binding protein [K02031]
  CK911_00525: peptide ABC transporter ATP-binding protein [K02031]
  CK911_02105: sugar ABC transporter ATP-binding protein [K02031]
  CK911_06355: peptide ABC transporter ATP-binding protein [K02031]
  CK911_00520: peptide ABC transporter substrate-binding protein [K02032]
  CK911_06360: peptide ABC transporter ATP-binding protein [K02032]
  CK911_17265: membrane protein insertase YidC [K03217]
  CK911_15830: preprotein translocase subunit SecE [K03073]
  CK911_00255: preprotein translocase subunit SecG [K03075]
  CK911_18440: preprotein translocase subunit SecY [K03076]
  CK911_09085: preprotein translocase subunit YajC [K03210]
  CK911_14835: preprotein translocase subunit SecA [K03070; EC 7.4.2.8]
  CK911_15555: signal recognition particle-docking protein FtsY [K03110]
  CK911_18195: protein-export chaperone SecB [K03071]
  CK911_19860: signal recognition particle protein [K03106; EC 3.6.5.4]
